Tetrahydrobiopterin metabolism in Enterobacter cancerogenus ATCC 35316
Subsystem of AGORA 1.03 Enterobacter cancerogenus ATCC 35316, a genome-scale metabolic model of Enterobacter cancerogenus ATCC 35316. It holds 3 reactions and 2 genes.

1. 6, 7-Dihydropteridine Reductase (DHPR), EC 1.5.1.34
   6,7-dihydrobiopterin + H+ + NADH -> NAD+ + 5,6,7,8-tetrahydrobiopterin  (cytosol)
   Genes: 500639.8.peg.2080

2. GTP Cyclohydrolase I (GTPCI), EC 3.5.4.16
   GTP + H2O -> 7,8-dihydroneopterin 3-triphosphate(4-) + Formate + H+  (cytosol)
   Genes: 500639.8.peg.26

3. NADPH:6, 7-Dihydropteridine Oxidoreductase Ec:1.5.1.34 (r0398)
   6,7-dihydrobiopterin + H+ + NADPH -> NADP+ + 5,6,7,8-tetrahydrobiopterin  (cytosol)
   Genes: 500639.8.peg.2080